Elusimicrobium minutum Pei191 (ModelSEED/ProjectNotebooks): Histidine metabolism
Organism: Elusimicrobium minutum Pei191
11 reactions and 9 genes.
The model file names no subsystems; reactions are grouped by the subsystem or pathway that their identifiers have in BiGG, VMH, KEGG or MetaCyc, so a group may be only a fragment of its pathway.

reaction | equation | compartment | EC | gene rule | PMID
rxn00789: 1-(5-Phospho-D-ribosyl)-ATP:pyrophosphate phosphoribosyl-transferase | PRPP + ATP => PPi + Phosphoribosyl-ATP | cytosol | 2.4.2.17 | peg_745 | -
rxn02834: Phosphoribosyl-ATP pyrophosphohydrolase | H2O + Phosphoribosyl-ATP => Phosphoribosyl-AMP + PPi | cytosol | 3.6.1.31 | peg_749 | -
rxn02835: 1-(5-phospho-D-ribosyl)-AMP 1,6-hydrolase | Phosphoribosyl-AMP + H2O <=> phosphoribosylformiminoaicar-phosphate | cytosol | 3.5.4.19 | peg_749 | -
rxn03175: N-(5'-Phospho-D-ribosylformimino)-5-amino-1- | phosphoribosylformiminoaicar-phosphate <=> phosphoribulosylformimino-AICAR-phosphate | cytosol | 5.3.1.16 | peg_748 | -
rxn03135: Imidazole-glycerol-3-phosphate synthase | phosphoribulosylformimino-AICAR-phosphate + L-Glutamine => D-erythro-imidazol-glycerol-phosphate + L-Glutamate + H+ + AICAR | cytosol | 2.4.2.-, 4.1.3.-, 4.3.2.10 | peg_1556 and peg_1555 | -
rxn01641: 5-Formiminotetrahydrofolate:L-glutamate N-formiminotransferase | L-Glutamate + 5-Formiminotetrahydrofolate <=> N-Formimino-L-glutamate + Tetrahydrofolate | cytosol | 2.1.2.5 | peg_546 | -
rxn02320: 5-Amino-2-oxopentanoate:2-oxoglutarate aminotransferase | 2-Oxoglutarate + L-histidinol-phosphate <=> imidazole acetol-phosphate + L-Glutamate | cytosol | 2.6.1.9 | peg_743 | -
rxn02473: D-erythro-1-(Imidazol-4-yl)glycerol 3-phosphate hydro-lyase | D-erythro-imidazol-glycerol-phosphate => imidazole acetol-phosphate + H2O | cytosol | 4.2.1.19 | peg_747 | -
rxn02160: L-Histidinol-phosphate phosphohydrolase | H2O + L-histidinol-phosphate => L-Histidinol + Phosphate + H+ | cytosol | 3.1.3.15 | peg_747 | -
rxn02159: L-Histidinol:NAD+ oxidoreductase | L-Histidinol + NAD <=> L-Histidinal + NADH + H+ | cytosol | 1.1.1.23 | peg_746 | -
rxn00863: L-Histidinal:NAD+ oxidoreductase | L-Histidinal + H2O + NAD <=> NADH + 2 H+ + L-Histidine | cytosol | 1.1.1.23 | peg_746 | -